Wolbachia sp. endosymbiont of Drosophila melanogaster SEED model (ModelSEED/ProjectNotebooks): De Novo Purine Biosynthesis
Organism: Wolbachia sp.
11 reactions and 12 genes.

reaction | equation | compartment | EC | gene rule | PMID
1-(5-Phosphoribosyl)-5-amino-4-carboxyimidazole:L-aspartate ligase | ATP + L-Aspartate + 5'-Phosphoribosyl-4-carboxy-5-aminoimidazole -> ADP + Phosphate + 2 H+ + SAICAR | cytosol | 6.3.2.6 | peg.913 | -
1-(5'-Phosphoribosyl)-5-amino-4-(N-succinocarboxamide)-imidazole | SAICAR <-> Fumarate + AICAR | cytosol | 4.3.2.2 | peg.705 | -
10-Formyltetrahydrofolate:5'-phosphoribosyl-5-amino-4- | 10-Formyltetrahydrofolate + AICAR <-> Tetrahydrofolate + FAICAR | cytosol | 2.1.2.3 | peg.782 | -
10-Formyltetrahydrofolate:5'-phosphoribosylglycinamide | 10-Formyltetrahydrofolate + GAR <-> H+ + Tetrahydrofolate + N-Formyl-GAR | cytosol | 2.1.2.2 | peg.684 | -
5'-Phosphoribosylformylglycinamide:L-glutamine amido-ligase | H2O + ATP + L-Glutamine + N-Formyl-GAR -> ADP + Phosphate + L-Glutamate + H+ + 5'-Phosphoribosylformylglycinamidine | cytosol | 6.3.5.3 | peg.818 and peg.908 | -
2-(Formamido)-N1-(5-phosphoribosyl)acetamidine cyclo-ligase | ATP + 5'-Phosphoribosylformylglycinamidine <-> ADP + Phosphate + H+ + AIR | cytosol | 6.3.3.1 | peg.914 | -
IMP 1,2-hydrolase (decyclizing) | H2O + IMP <-> FAICAR | cytosol | 3.5.4.10 | peg.782 | -
ATP:D-ribose-5-phosphate pyrophosphotransferase | ATP + ribose-5-phosphate <-> AMP + PRPP | cytosol | 2.7.6.1 | peg.33 | -
5-Phosphoribosylamine:pyrophosphate phosphoribosyltransferase | H2O + L-Glutamine + PRPP -> PPi + L-Glutamate + 5-Phosphoribosylamine | cytosol | 2.4.2.14 | peg.994 | -
5-Phospho-D-ribosylamine:glycine ligase (ADP-forming) | ATP + Glycine + 5-Phosphoribosylamine -> ADP + Phosphate + H+ + GAR | cytosol | 6.3.4.13 | peg.27 | -
1-(5-Phospho-D-ribosyl)-5-amino-4-imidazolecarboxylate carboxy-lyase | H+ + 5'-Phosphoribosyl-4-carboxy-5-aminoimidazole -> CO2 + AIR | cytosol | 4.1.1.21 | peg.1024 or peg.1178 | -

Genes: peg.818, peg.908, peg.994, peg.705, peg.684, peg.913, peg.33, peg.914, peg.782, peg.1024, peg.1178, peg.27